2-Oxocarboxylic acid metabolism - Francisella tularensis subsp. mediasiatica FSC147
KEGG pathway ftm01210
Organism: Francisella tularensis subsp. mediasiatica FSC147 (Prokaryotes > Bacteria > other Gammaproteobacteria > Francisella)
Projected from a reference pathway through KEGG orthologs, so not all of it need apply to this organism.
Class: Pathway map

[Citrate cycle, first carbon oxidation, oxaloacetate => 2-oxoglutarate (module M00010, complete in this genome)]
1. Oxaloacetate + Acetyl-CoA => Citrate. Citrate + CoA <=> Acetyl-CoA + H2O + Oxaloacetate (R00351, EC 2.3.3.1). Catalysed by citrate synthase: gltA (FTM_0135).
2. Citrate => Isocitrate. Citrate <=> cis-Aconitate + H2O (R01325, EC 4.2.1.3). Catalysed by aconitate hydratase: acnA (FTM_0152). Then: Isocitrate <=> cis-Aconitate + H2O (R01900, EC 4.2.1.3). Catalysed by aconitate hydratase: acnA. Alternatively: Citrate <=> Isocitrate (R01324, EC 4.2.1.3). Catalysed by aconitate hydratase: acnA.
3. Isocitrate => 2-Oxoglutarate. Isocitrate + NADP+ <=> Oxalosuccinate + NADPH + H+ (R01899, EC 1.1.1.42). Catalysed by isocitrate dehydrogenase: icd (FTM_0372). Then: Oxalosuccinate <=> 2-Oxoglutarate + CO2 (R00268, EC 1.1.1.42). Catalysed by isocitrate dehydrogenase: icd. Alternatively: Isocitrate + NADP+ <=> 2-Oxoglutarate + CO2 + NADPH + H+ (R00267, EC 1.1.1.42). Catalysed by isocitrate dehydrogenase: icd.

[Further reactions]
Pyruvate => (S)-2-Acetolactate. (S)-2-Acetolactate + CO2 <=> 2 Pyruvate (R00226, EC 2.2.1.6). Catalysed by acetolactate synthase I/III small subunit: ilvN (FTM_1216).
(R)-2,3-Dihydroxy-3-methylbutanoate => 3-Methyl-2-oxobutanoic acid. (R)-2,3-Dihydroxy-3-methylbutanoate <=> 3-Methyl-2-oxobutanoic acid + H2O (R04441, EC 4.2.1.9). Catalysed by dihydroxy-acid dehydratase: ilvD (FTM_1218).
2-Oxobutanoate => (S)-2-Aceto-2-hydroxybutanoate. Pyruvate + 2-Oxobutanoate <=> (S)-2-Aceto-2-hydroxybutanoate + CO2 (R08648, EC 2.2.1.6). Catalysed by acetolactate synthase I/III small subunit: ilvN.
(R)-2,3-Dihydroxy-3-methylpentanoate => (S)-3-Methyl-2-oxopentanoic acid. (R)-2,3-Dihydroxy-3-methylpentanoate <=> (S)-3-Methyl-2-oxopentanoic acid + H2O (R05070, EC 4.2.1.9). Catalysed by dihydroxy-acid dehydratase: ilvD.
Links 2-Oxoglutarate + L-Phenylalanine and L-Glutamate + Phenylpyruvate. L-Phenylalanine + 2-Oxoglutarate <=> Phenylpyruvate + L-Glutamate (R00694, EC 2.6.1.1). Catalysed by aspartate aminotransferase: FTM_0473, FTM_0823.
Links 2-Oxoglutarate + L-Tyrosine and L-Glutamate + 3-(4-Hydroxyphenyl)pyruvate. L-Tyrosine + 2-Oxoglutarate <=> 3-(4-Hydroxyphenyl)pyruvate + L-Glutamate (R00734, EC 2.6.1.1). Catalysed by aspartate aminotransferase: FTM_0473, FTM_0823.
2-Oxoglutarate => Succinyl-CoA. 2-Oxoglutarate + CoA + NAD+ <=> Succinyl-CoA + CO2 + NADH + H+ (R08549, EC 1.2.1.105). Catalysed by 2-oxoglutarate dehydrogenase E1 component: sucA (FTM_0140); dihydrolipoyl dehydrogenase: lpdA (FTM_0415); 2-oxoglutarate dehydrogenase E2 component (dihydrolipoamide succinyltransferase): sucB (FTM_0141).
2-Oxoadipate => Glutaryl-CoA. 2-Oxoadipate + CoA + NAD+ <=> Glutaryl-CoA + CO2 + NADH + H+ (R01933, EC 1.2.1.-). Catalysed by dihydrolipoyl dehydrogenase: lpdA; 2-oxoglutarate dehydrogenase E2 component (dihydrolipoamide succinyltransferase): sucB.
Pyruvate => Acetyl-CoA. Pyruvate + CoA + NAD+ <=> Acetyl-CoA + CO2 + NADH + H+ (R00209, EC 1.2.1.104). Catalysed by pyruvate dehydrogenase E1 component: aceE (FTM_0413); dihydrolipoyl dehydrogenase: lpdA; pyruvate dehydrogenase E2 component (dihydrolipoyllysine-residue acetyltransferase): aceF (FTM_0414).
3-Methyl-2-oxobutanoic acid => 2-Methylpropanoyl-CoA. 3-Methyl-2-oxobutanoic acid + CoA + NAD+ <=> 2-Methylpropanoyl-CoA + CO2 + NADH + H+ (R01210, EC 1.2.1.25). Catalysed by dihydrolipoyl dehydrogenase: lpdA.
(S)-3-Methyl-2-oxopentanoic acid => (S)-2-Methylbutanoyl-CoA. (S)-3-Methyl-2-oxopentanoic acid + CoA + NAD+ <=> (S)-2-Methylbutanoyl-CoA + CO2 + NADH + H+ (R03171, EC 1.2.1.25). Catalysed by dihydrolipoyl dehydrogenase: lpdA.
Oxaloacetate <=> L-Aspartate. L-Aspartate + 2-Oxoglutarate <=> Oxaloacetate + L-Glutamate (R00355, EC 2.6.1.1). Catalysed by aspartate aminotransferase: FTM_0473, FTM_0823.
4-Methyl-2-oxopentanoate => 3-Methylbutanoyl-CoA. 4-Methyl-2-oxopentanoate + CoA + NAD+ <=> 3-Methylbutanoyl-CoA + CO2 + NADH + H+ (R01651, EC 1.2.1.25). Catalysed by dihydrolipoyl dehydrogenase: lpdA.

[Modules complete in this genome]
Citrate cycle, first carbon oxidation, oxaloacetate => 2-oxoglutarate (M00010)
Citrate cycle, second carbon oxidation, 2-oxoglutarate => oxaloacetate (M00011)
Pyruvate oxidation, pyruvate => acetyl-CoA (M00307)
